592026.3 (emmamglass/ProbioticsAndWomensHealth): Sphingolipid metabolism
Organism: Catonella morbi ATCC 51271
4 reactions and 9 genes.
The model file names no subsystems; reactions are grouped by the subsystem or pathway that their identifiers have in BiGG, VMH, KEGG or MetaCyc, so a group may be only a fragment of its pathway.
The model names genes by KEGG entries, such as adc:FOC79_05760. These are probably homologs, not this organism's own genes.

1. R06099 (rxn15402_c), EC 3.2.1.23
   LacCer + H2O <-> alpha-D-Galactose + Glucocerebroside  (cytosol)
   Genes: adc:FOC79_05760 or alus:STSP2_02529 or adc:FOC79_02205

2. Digalactosylceramide galactohydrolase (rxn33707_c), EC 3.2.1.22
   Digalactosylceramide + H2O <-> Cerebroside + beta D-Galactose  (cytosol)
   Genes: adc:FOC79_02425 or adc:FOC79_01690 or cum:NI26_01005

3. Acylneuraminyl hydrolase (rxn15443_c), EC 3.2.1.18
   Cerebroside + 5-acetamido-3,5-dideoxy-D-glycero-beta-D-galacto-non-2-ulopyranosonate <-> GM4 + H2O  (cytosol)
   Genes: adc:FOC79_01575

4. Sulfatide sulfohydrolase (rxn06798_c), EC 3.1.6.1, 3.1.6.8
   Sulfatide + H2O <-> Sulfate + H+ + Cerebroside  (cytosol)
   Genes: adc:FOC79_05975 or vir:X953_15095

Genes: adc:FOC79_05760, alus:STSP2_02529, adc:FOC79_02205, adc:FOC79_02425, adc:FOC79_01690, cum:NI26_01005, adc:FOC79_01575, adc:FOC79_05975, vir:X953_15095